ecModel_batch (SysBioChalmers/EnzymeConstrained_humanModels), a genome-scale metabolic model of Homo sapiens: subsystems with one or two reactions

Beta oxidation of odd-chain fatty acids (peroxisomal)
- 10 CoA + 10 H2O + 10 NAD+ + 10 O2 + tricosanoyl-CoA -> 10 acetyl-CoA + 10 H+ + 10 H2O2 + 10 NADH + propanoyl-CoA in the peroxisome. HMR 3056, no gene assigned.

Lipoic acid metabolism
- H+ [cytosol] + lipoic acid [cytosol] + NADH [cytosol] + 8.1699e-07 prot_P09622 [extracellular] -> dihydrolipoate [cytosol] + NAD+ [cytosol]. (No1), encoded by DLD.
- dihydrolipoate [cytosol] + NAD+ [cytosol] + 4.8393e-07 prot_P09622 [extracellular] -> H+ [cytosol] + lipoic acid [cytosol] + NADH [cytosol]. (reversible) (No1), encoded by DLD.

Heme synthesis
- 3 O2 [mitochondria] + 2 protoporphyrinogen IX [mitochondria] + 0.011111 prot_P50336 [extracellular] -> 6 H2O [mitochondria] + 2 protoporphyrin [mitochondria]. Protoporphyrinogen Oxidase, Mitochondrial (No1), encoded by PPOX.
- Fe2+ [mitochondria] + protoporphyrin [mitochondria] + 0.0027778 prot_P22830 [extracellular] -> 2 H+ [mitochondria] + heme [mitochondria]. Ferrochelatase, Mitochondrial (No1), encoded by FECH.

Phenylalanine metabolism
- AKG [mitochondria] + phenylalanine [mitochondria] + 6.3131e-07 prot_P00505 [extracellular] -> glutamate [mitochondria] + phenylpyruvate [mitochondria]. Phenylalanine Transaminase, Mitochondrial (No1), encoded by GOT2.
- glutamate [mitochondria] + phenylpyruvate [mitochondria] + 2.5253e-06 prot_P00505 [extracellular] -> AKG [mitochondria] + phenylalanine [mitochondria]. Phenylalanine Transaminase, Mitochondrial (reversible) (No1), encoded by GOT2.

CoA synthesis
- ATP [cytosol] + cysteine [cytosol] + D-4-phosphopantothenate [cytosol] + 0.00049603 prot_Q9HAB8 [extracellular] -> (R)-4-phosphopantothenoyl-cysteine [cytosol] + AMP [cytosol] + H+ [cytosol] + PPi [cytosol]. Phosphopantothenate-Cysteine Ligase (No1), encoded by PPCS.